One subsystem of SRR22360817_bin.7 (ParkinsonLab/Chicken_microbiome), a genome-scale metabolic model of an organism or community that the file does not name: 19 reactions and 7 genes.

- NAD + Ethanol <=> H+ + NADH + Acetaldehyde in the cytosol. Ethanol:NAD+ oxidoreductase (EC 1.1.1.1), encoded by k141_199222_1696_560.
- Phosphate + Propionyl-CoA <=> CoA + Propionyl phosphate in the cytosol. propanoyl-CoA:phosphate propanoyltransferase (EC 2.3.1.222), encoded by k141_10934_189_1181 or k141_34670_704_1681.
- NAD + Glycerol <=> H+ + NADH + D-Glyceraldehyde in the cytosol. Glycerol:NAD+ oxidoreductase (EC 1.1.1.21, 1.1.1.139), encoded by k141_10558_1129_149 or k141_199222_1696_560.
- NAD + Retinol <=> H+ + NADH + Retinal in the cytosol. Retinol:NAD+ oxidoreductase (EC 1.1.1.1), encoded by k141_199222_1696_560.
- H+ + NADH + Propanal <=> NAD + Optal in the cytosol. Propane-1,3-diol:NAD+ 1-oxidoreductase (EC 1.1.1.202), encoded by k141_199222_1696_572.
- NAD + 2-phenylethanol <=> H+ + NADH + alpha-Tolualdehyde in the cytosol. Phenylethylalcohol:NAD+ oxidoreductase (EC 1.1.1.1), encoded by k141_199222_1696_560.
- H+ + ATP + Isobutyrate <=> ADP + 2-Methylpropionyl phosphate in the cytosol. ATP:branched-chain-fatty-acid 1-phosphotransferase (EC 2.7.2.7, 2.7.2.1, 2.7.2.15, 2.7.2.14), encoded by k141_10934_1270_2220 or k141_69119_127_1323.
- NAD + Tyrosol <=> H+ + NADH + 4-Hydroxyphenylacetaldehyde in the cytosol. 4-Hydroxyphenylethanol:NAD+ oxidoreductase (EC 1.1.1.1), encoded by k141_199222_1696_560.
- NAD + 5beta-Cholestane-3alpha,7alpha,26-triol <=> H+ + NADH + 3alpha,7alpha-Dihydroxy-5beta-cholestan-26-al in the cytosol. rxn03282 (EC 1.1.1.1), encoded by k141_199222_1696_560.
- NAD + 3,4-Dihydroxyphenylethyleneglycol <=> H+ + NADH + 3,4-Dihydroxymandelaldehyde in the cytosol. 3,4-Dihydroxyphenylethyleneglycol:NAD+ oxidoreductase (EC 1.1.1.1), encoded by k141_199222_1696_560.
- NAD + Isoamyl alcohol <=> H+ + NADH + 3-Methylbutanal in the cytosol. 3-Methylbutanol:NAD(P) oxidoreductase (EC 1.1.1.1), encoded by k141_199222_1696_560.
- NAD + 1-Naphthalenemethanol <=> H+ + NADH + 1-Naphthaldehyde in the cytosol. 1-hydroxymethylnaphthalene:NAD+ oxidoreductase (EC 1.1.1.1), encoded by k141_199222_1696_560.
- NAD + (2-Naphthyl)methanol <=> H+ + NADH + 2-Naphthaldehyde in the cytosol. (2-naphthyl)methanol:NAD+ oxidoreductase (EC 1.1.1.1), encoded by k141_199222_1696_560.
- H+ + NADH + Chloral hydrate => H2O + NAD + Trichloroethanol in the cytosol. Trichloroethanol:NAD+ oxidoreductase (EC 1.1.1.1), encoded by k141_199222_1696_560.
- H+ + NADH + Aldophosphamide <=> NAD + Alcophosphamide in the cytosol. alcophosphamide:NAD+ oxidoreductase (EC 1.1.1.1), encoded by k141_199222_1696_560.
- NAD + 2-Phenyl-1,3-propanediol monocarbamate <=> H+ + NADH + 3-Carbamoyl-2-phenylpropionaldehyde in the cytosol. 2-phenyl-1,3-propanediol monocarbamate:NAD+ oxidoreductase (EC 1.1.1.1), encoded by k141_199222_1696_560.
- NAD + 4-Hydroxy-5-phenyltetrahydro-1,3-oxazin-2-one <=> H+ + NADH + 5-Phenyl-1,3-oxazinane-2,4-dione in the cytosol. 4-hydroxy-5-phenyltetrahydro-1,3-oxazin-2-one:NAD+ oxidoreductase (EC 1.1.1.1), encoded by k141_199222_1696_560.
- NAD + trans-3-Chloro-2-propene-1-ol <=> H+ + NADH + 3-Chloroallyl aldehyde in the cytosol. trans-3-Chloro-2-propene-1-ol:NAD+ oxidoreductase (EC 1.1.1.1), encoded by k141_199222_1696_560.
- NAD + cis-3-Chloro-2-propene-1-ol <=> H+ + NADH + cis-3-Chloroallyl aldehyde in the cytosol. cis-3-Chloro-2-propene-1-ol:NAD+ oxidoreductase (EC 1.1.1.1), encoded by k141_199222_1696_560.

Genes: k141_199222_1696_560, k141_10934_189_1181, k141_34670_704_1681, k141_10558_1129_149, k141_199222_1696_572, k141_10934_1270_2220, k141_69119_127_1323

Subsystem: (S)-propane-1,2-diol degradation